Cardiolipin Biosynthesis CL(i-14:0/i-13:0/i-20:0/a-15:0) (SMP0062222, PW063174)

Organism: Homo sapiens
Category: Disease

Reactions
1. NADH + Dihydroxyacetone phosphate + Hydrogen Ion => NAD + Glycerol 3-phosphate; catalysed by Glycerol-3-phosphate dehydrogenase [NAD(+)], cytoplasmic (GPD1)
2. Isotetradecanoyl-CoA + Glycerol 3-phosphate => Coenzyme A + LPA(i-14:0/0:0); catalysed by Glycerol-3-phosphate acyltransferase 1, mitochondrial (GPAM)
3. LPA(i-14:0/0:0) + Isotridecanoyl-CoA => PA(i-14:0/i-13:0) + Coenzyme A; catalysed by 1-acyl-sn-glycerol-3-phosphate acyltransferase epsilon (AGPAT5)
4. PA(i-14:0/i-13:0) + Cytidine triphosphate => CDP-DG(i-14:0/i-13:0) + Pyrophosphate; catalysed by Phosphatidate cytidylyltransferase 2 (CDS2); EC 2.7.7.41
5. CDP-DG(i-14:0/i-13:0) + Glycerol 3-phosphate => Cytidine monophosphate + PGP(i-14:0/i-13:0); catalysed by CDP-diacylglycerol--glycerol-3-phosphate 3-phosphatidyltransferase, mitochondrial (PGS1); EC 2.7.8.5
6. Water + PGP(i-14:0/i-13:0) => PG(i-14:0/i-13:0) + Phosphate; catalysed by Phosphatidylglycerophosphatase and protein-tyrosine phosphatase 1 (PTPMT1)
7. PG(i-14:0/i-13:0) + CDP-DG(i-20:0/a-15:0) => CL(i-14:0/i-13:0/i-20:0/a-15:0) + Cytidine monophosphate; catalysed by Cardiolipin synthase (CRLS1)

Linked pathways
Glycolysis via Dihydroxyacetone phosphate

Proteins
Phosphatidate cytidylyltransferase 2 (CDS2, O95674); Cardiolipin synthase (CRLS1, Q9UJA2); CDP-diacylglycerol--glycerol-3-phosphate 3-phosphatidyltransferase, mitochondrial (PGS1, Q32NB8); Glycerol-3-phosphate acyltransferase 1, mitochondrial (GPAM, Q9HCL2); Glycerol-3-phosphate dehydrogenase [NAD(+)], cytoplasmic (GPD1, P21695); Phosphatidylglycerophosphatase and protein-tyrosine phosphatase 1 (PTPMT1, Q8WUK0); 1-acyl-sn-glycerol-3-phosphate acyltransferase epsilon (AGPAT5, Q9NUQ2)

Metabolites
CDP-DG(i-14:0/i-13:0); CDP-DG(i-20:0/a-15:0); CL(i-14:0/i-13:0/i-20:0/a-15:0); Coenzyme A; Cytidine monophosphate; Cytidine triphosphate; Dihydroxyacetone phosphate; Glycerol 3-phosphate; Hydrogen Ion; Isotetradecanoyl-CoA; Isotridecanoyl-CoA; LPA(i-14:0/0:0); NAD; NADH; PA(i-14:0/i-13:0); PG(i-14:0/i-13:0); PGP(i-14:0/i-13:0); Phosphate; Pyrophosphate; Water

Summary
Cardiolipin (CL) is an important component of the inner mitochondrial membrane where it constitutes about 20% of the total lipid composition. It is essential for the optimal function of numerous enzymes that are involved in mitochondrial energy metabolism. (Wikipedia) Cardiolipin biosynthesis occurs mainly in the mitochondria, but there also exists an alternative synthesis route for CDP-diacylglycerol that takes place in the endoplasmic reticulum. This second route may supplement this pathway. All membrane-localized enzymes are coloured dark green in the image. First, dihydroxyacetone phosphate (or glycerone phosphate) from glycolysis is used by the cytosolic enzyme glycerol-3-phosphate dehydrogenase [NAD(+)] to synthesize sn-glycerol 3-phosphate. Second, the mitochondrial outer membrane enzyme glycerol-3-phosphate acyltransferase esterifies an acyl-group to the sn-1 position of sn-glycerol 3-phosphate to form 1-acyl-sn-glycerol 3-phosphate (lysophosphatidic acid or LPA). Third, the enzyme 1-acyl-sn-glycerol-3-phosphate acyltransferase converts LPA into phosphatidic acid (PA or 1,2-diacyl-sn-glycerol 3-phosphate) by esterifying an acyl-group to the sn-2 position of the glycerol backbone. PA is then transferred to the inner mitochondrial membrane to continue cardiolipin synthesis. Fourth, magnesium-dependent phosphatidate cytidylyltransferase catalyzes the conversion of PA into CDP-diacylglycerol. Fifth, CDP-diacylglycerol--glycerol-3-phosphate 3-phosphatidyltransferase synthesizes phosphatidylglycerophosphate (PGP). Sixth, phosphatidylglycerophosphatase and protein-tyrosine phosphatase dephosphorylates PGP to form phosphatidylglycerol (PG). Last, cardiolipin synthase catalyzes the synthesis of cardiolipin by transferring a phosphatidyl group from a second CDP-diacylglycerol to PG. It requires a divalent metal cation cofactor. Newly synthesized cardiolipins undergo remodeling, a process carried out by the enzyme tafazzin. A mutated tafazzin gene disrupts this post-synthetic remodeling and causes Barth syndrome (BTHS), an X-linked human disease (PMID: 16973164). BTHS patients seem to lack acyl specificity and consequently, many potential cardiolipin species can exist (PMID: 16226238).

References
PMID 16678169, PMID 21173190, PMID 22409430, PMID 18238778, PMID 16460752, PMID 24549054, PMID 7772607, PMID 14702039, PMID 17974005